P1_A2 (Mvgnu/glyclact): Purine and Pyrimidine Biosynthesis
Organism: an organism or community that the file does not name
27 reactions and 35 genes.
The model file names no subsystems; reactions are grouped by the subsystem or pathway that their identifiers have in BiGG, VMH, KEGG or MetaCyc, so a group may be only a fragment of its pathway.

reaction | equation | compartment | EC | gene rule | PMID
AIRC3: Phosphoribosylaminoimidazole carboxylase (mutase rxn) | 5-amino-1-(5-phospho-D-ribosyl)imidazole-4-carboxylate <=> 5-phosphoribosyl-5-carboxyaminoimidazole | cytosol | 5.4.99.18 | AJJDEDNH_01214 | -
ASPCT: Aspartate carbamoyltransferase | L-Aspartate + Carbamoyl phosphate => N-Carbamoyl-L-aspartate + H+ + Phosphate | cytosol | 2.1.3.2 | AJJDEDNH_01468 or (AJJDEDNH_01467 and AJJDEDNH_01468) | -
DHORTS: Dihydroorotase | (S)-Dihydroorotate + H2O <=> N-Carbamoyl-L-aspartate + H+ | cytosol | 3.5.2.3 | AJJDEDNH_00451 or AJJDEDNH_01449 or AJJDEDNH_03891 | -
CTPS2: CTP synthase (glutamine) | ATP + L-Glutamine + H2O + UTP => ADP + CTP + L-Glutamate + 2 H+ + Phosphate | cytosol | 6.3.4.2 | AJJDEDNH_00597 or AJJDEDNH_03442 | -
DHORD2: Dihydoorotic acid dehydrogenase (quinone8) | (S)-Dihydroorotate + Ubiquinone-8 => Orotate + Ubiquinol-8 | cytosol | - | AJJDEDNH_00342 | -
ORPT: Orotate phosphoribosyltransferase | Orotidine 5'-phosphate + Diphosphate <=> Orotate + 5-Phospho-alpha-D-ribose 1-diphosphate | cytosol | 2.4.2.10 | AJJDEDNH_01977 | -
GLUPRT: Glutamine phosphoribosyldiphosphate amidotransferase | L-Glutamine + H2O + 5-Phospho-alpha-D-ribose 1-diphosphate => L-Glutamate + Diphosphate + 5-Phospho-beta-D-ribosylamine | cytosol | 2.4.2.14 | AJJDEDNH_02511 | -
PRAGSr: Phosphoribosylglycinamide synthase | ATP + Glycine + 5-Phospho-beta-D-ribosylamine <=> ADP + N1-(5-Phospho-D-ribosyl)glycinamide + H+ + Phosphate | cytosol | 6.3.4.13 | AJJDEDNH_04786 | -
GARFT: Phosphoribosylglycinamide formyltransferase | 10-Formyltetrahydrofolate + N1-(5-Phospho-D-ribosyl)glycinamide <=> N2-Formyl-N1-(5-phospho-D-ribosyl)glycinamide + H+ + 5,6,7,8-Tetrahydrofolate | cytosol | 2.1.2.2 | AJJDEDNH_03902 | -
PRFGS: Phosphoribosylformylglycinamidine synthase | ATP + N2-Formyl-N1-(5-phospho-D-ribosyl)glycinamide + L-Glutamine + H2O => ADP + 2-(Formamido)-N1-(5-phospho-D-ribosyl)acetamidine + L-Glutamate + 2 H+ + Phosphate | cytosol | 6.3.5.3 | AJJDEDNH_01010 or AJJDEDNH_03967 | -
PRAIS: Phosphoribosylaminoimidazole synthase | ATP + 2-(Formamido)-N1-(5-phospho-D-ribosyl)acetamidine => ADP + 5-amino-1-(5-phospho-D-ribosyl)imidazole + H+ + Phosphate | cytosol | 6.3.3.1 | AJJDEDNH_03901 | -
AIRC2: Phosphoribosylaminoimidazole carboxylase | 5-amino-1-(5-phospho-D-ribosyl)imidazole + ATP + Bicarbonate => 5-phosphoribosyl-5-carboxyaminoimidazole + ADP + H+ + Phosphate | cytosol | 6.3.4.18 | AJJDEDNH_01213 | -
AICART: Phosphoribosylaminoimidazolecarboxamide formyltransferase | 10-Formyltetrahydrofolate + 5-Amino-1-(5-Phospho-D-ribosyl)imidazole-4-carboxamide <=> 5-Formamido-1-(5-phospho-D-ribosyl)imidazole-4-carboxamide + 5,6,7,8-Tetrahydrofolate | cytosol | 2.1.2.3 | AJJDEDNH_04787 | -
IMPC: IMP cyclohydrolase | H2O + IMP <=> 5-Formamido-1-(5-phospho-D-ribosyl)imidazole-4-carboxamide | cytosol | 2.1.2.3, 3.5.4.10 | AJJDEDNH_04787 | -
GART: GAR transformylase-T | ATP + Formate + N1-(5-Phospho-D-ribosyl)glycinamide => ADP + N2-Formyl-N1-(5-phospho-D-ribosyl)glycinamide + H+ + Phosphate | cytosol | 2.1.2.- | AJJDEDNH_00556 | -
DHORD5: Dihydroorotic acid (menaquinone-8) | (S)-Dihydroorotate + Menaquinone 8 => Menaquinol 8 + Orotate | cytosol | - | AJJDEDNH_00342 | -
OMPDC: Orotidine-5'-phosphate decarboxylase | H+ + Orotidine 5'-phosphate => CO2 + UMP | cytosol | 4.1.1.23 | AJJDEDNH_02850 | -
PRASCSi: Phosphoribosylaminoimidazolesuccinocarboxamide synthase | 5-amino-1-(5-phospho-D-ribosyl)imidazole-4-carboxylate + L-Aspartate + ATP => (S)-2-[5-Amino-1-(5-phospho-D-ribosyl)imidazole-4-carboxamido]succinate + ADP + H+ + Phosphate | cytosol | 6.3.2.6 | AJJDEDNH_03886 | -
ADSL2r: Adenylosuccinate lyase | (S)-2-[5-Amino-1-(5-phospho-D-ribosyl)imidazole-4-carboxamido]succinate <=> 5-Amino-1-(5-Phospho-D-ribosyl)imidazole-4-carboxamide + Fumarate | cytosol | 4.3.2.2 | AJJDEDNH_02569 or AJJDEDNH_03683 | -
ADSL1r: Adenylsuccinate lyase | N6-(1,2-Dicarboxyethyl)-AMP <=> AMP + Fumarate | cytosol | 4.3.2.2 | AJJDEDNH_02569 or AJJDEDNH_03683 | -
PSURIK: Pseudouridine kinase | ATP + Pseudouridine => ADP + H+ + Pseudouridine 5 phosphate | cytosol | - | AJJDEDNH_02368 | -
YUMPS: YUMP synthetase | Alpha-D-Ribose 5-phosphate + Uracil <=> H2O + Pseudouridine 5 phosphate | cytosol | - | AJJDEDNH_02367 or AJJDEDNH_03095 or (AJJDEDNH_02517 and AJJDEDNH_03095) or (AJJDEDNH_00475 and AJJDEDNH_02395 and AJJDEDNH_02864) | -
ADSS: Adenylosuccinate synthase | L-Aspartate + GTP + IMP => N6-(1,2-Dicarboxyethyl)-AMP + GDP + 2 H+ + Phosphate | cytosol | 6.3.4.4 | AJJDEDNH_01377 | -
GMPR: GMP reductase | GMP + 2 H+ + NADPH => IMP + NADP+ + Ammonium | cytosol | 1.7.1.7 | AJJDEDNH_01733 | -
IMPD: IMP dehydrogenase | H2O + IMP + NAD+ => H+ + NADH + Xanthosine 5'-phosphate | cytosol | 1.1.1.205 | AJJDEDNH_03907 | -
GMPS: GMP synthase | ATP + Ammonium + Xanthosine 5'-phosphate => AMP + GMP + 2 H+ + Diphosphate | cytosol | 6.3.5.2 | AJJDEDNH_03838 or AJJDEDNH_03906 | -
GMPS2: GMP synthase | ATP + L-Glutamine + H2O + Xanthosine 5'-phosphate => AMP + L-Glutamate + GMP + 2 H+ + Diphosphate | cytosol | 6.3.5.2 | AJJDEDNH_03838 or AJJDEDNH_03906 | -

Genes: AJJDEDNH_02569, AJJDEDNH_03683, AJJDEDNH_01377, AJJDEDNH_04787, AJJDEDNH_01213, AJJDEDNH_01214, AJJDEDNH_01468, AJJDEDNH_01467, AJJDEDNH_00597, AJJDEDNH_03442, AJJDEDNH_00342, AJJDEDNH_00451, AJJDEDNH_01449, AJJDEDNH_03891, AJJDEDNH_03902, AJJDEDNH_00556, AJJDEDNH_02511, AJJDEDNH_01733, AJJDEDNH_03838, AJJDEDNH_03906, AJJDEDNH_03907, AJJDEDNH_02850, AJJDEDNH_01977, AJJDEDNH_04786, AJJDEDNH_03901, AJJDEDNH_03886, AJJDEDNH_01010, AJJDEDNH_03967, AJJDEDNH_02368, AJJDEDNH_02367, AJJDEDNH_03095, AJJDEDNH_02517, AJJDEDNH_00475, AJJDEDNH_02395, AJJDEDNH_02864